Folate biosynthesis in Syntrophus aciditrophicus SB
Subsystem of KBase model GCF_000013405.1, a genome-scale metabolic model of Syntrophus aciditrophicus SB. It holds 13 reactions and 5 genes.
The model file names no subsystems; reactions are grouped by the subsystem or pathway that their identifiers have in BiGG, VMH, KEGG or MetaCyc, so a group may be only a fragment of its pathway.

reaction | equation | compartment | EC | gene rule | PMID
rxn01257_c0: chorismate:L-glutamine aminotransferase | L-Glutamine + Chorismate <=> L-Glutamate + ADC | cytosol | 2.6.1.85 | SYN_RS08715 or SYN_RS08715 | -
rxn01603_c0: 7,8-dihydropteroate:L-glutamate ligase (ADP-forming) | ATP + L-Glutamate + Dihydropteroate => ADP + Phosphate + H+ + Dihydrofolate | cytosol | 6.3.2.12, 6.3.2.17 | SYN_RS01615 | -
rxn00689_c0: Tetrahydrofolate:L-glutamate gamma-ligase (ADP-forming) | ATP + L-Glutamate + Tetrahydrofolate => ADP + Phosphate + H+ + THF-L-glutamate | cytosol | 6.3.2.17 | SYN_RS01615 | -
rxn03841_c0: 4-amino-4-deoxychorismate pyruvate-lyase | ADC => Pyruvate + H+ + ABEE | cytosol | 4.1.3.38 | - | -
rxn02201_c0: 2-amino-4-hydroxy-6-hydroxymethyl-7,8-dihydropteridine-diphosphate:4-aminobenzoate 2-amino-4-hydroxydihydropteridine-6-methenyltransferase | ABEE + 2-Amino-4-hydroxy-6-hydroxymethyl-7-8-dihydropteridinediphosphate => PPi + H+ + Dihydropteroate | cytosol | 2.5.1.15 | SYN_RS07265 | -
rxn02200_c0: 2-amino-4-hydroxy-6-hydroxymethyl-7,8-dihydropteridine:4-aminobenzoate 2-amino-4-hydroxydihydropteridine-6-methenyltransferase | ABEE + 6-hydroxymethyl dihydropterin <=> H2O + Dihydropteroate | cytosol | 2.5.1.15 | SYN_RS07265 | -
rxn00302_c0: GTP 8,9-hydrolase | H2O + GTP => Formamidopyrimidine nucleoside triphosphate | cytosol | 3.5.4.16 | SYN_RS09155 | -
rxn03419_c0: formamidopyrimidine nucleoside triphosphate amidohydrolase | H2O + Formamidopyrimidine nucleoside triphosphate <=> Formate + H+ + 2,5-Diaminopyrimidine nucleoside triphosphate | cytosol | 3.5.4.16 | SYN_RS09155 | -
rxn03421_c0: 2,5-Diaminopyrimidine nucleoside triphosphate mutase | 2,5-Diaminopyrimidine nucleoside triphosphate <=> 2,5-Diamino-6-(5'-triphosphoryl-3',4'-trihydroxy-2'-oxopentyl)- amino-4-oxopyrimidine | cytosol | 3.5.4.16 | SYN_RS09155 | -
rxn03174_c0: 2-Amino-4-hydroxy-6-(erythro-1,2,3-trihydroxypropyl) dihydropteridine triphosphate hydrolase | 2,5-Diamino-6-(5'-triphosphoryl-3',4'-trihydroxy-2'-oxopentyl)- amino-4-oxopyrimidine => H2O + 7,8-Dihydroneopterin 3'-triphosphate | cytosol | 3.5.4.16 | SYN_RS09155 | -
rxn03167_c0: 2-Amino-4-hydroxy-6-(erythro-1,2,3-trihydroxypropyl) dihydropteridine triphosphate phosphohydrolase (alkaline optimum) | 3 H2O + 7,8-Dihydroneopterin 3'-triphosphate => 3 Phosphate + 3 H+ + Dihydroneopterin | cytosol | 3.1.3.1 | - | -
rxn02504_c0: 2-amino-4-hydroxy-6-(D-erythro-1,2,3-trihydroxypropyl)-7,8-dihydropteridine glycolaldehyde-lyase | Dihydroneopterin => Glycolaldehyde + 6-hydroxymethyl dihydropterin | cytosol | 4.1.2.25 | - | -
rxn02503_c0: ATP:2-amino-4-hydroxy-6-hydroxymethyl-7,8-dihydropteridine 6'-pyrophosphotransferase | ATP + 6-hydroxymethyl dihydropterin <=> AMP + H+ + 2-Amino-4-hydroxy-6-hydroxymethyl-7-8-dihydropteridinediphosphate | cytosol | 2.7.6.3 | SYN_RS06820 | -